Biotin metabolism in Lactococcus lactis subsp. cremoris UC509.9
Subsystem of Path2Models BMID000000142277, a genome-scale metabolic model of Lactococcus lactis subsp. cremoris UC509.9. It holds 10 reactions and 8 genes.
The model assigns no subsystems; reactions are grouped by the KEGG pathway of their KEGG reaction, so a group may be only a fragment of its pathway. Arrows are two-way because the pipeline did not curate directions.

reaction | equation | compartment | EC | gene rule | PMID
MNXR48741_i: Biotinyl-5'-AMP:apo-[carboxylase] ligase (AMP-forming) | H(+) + AMP + Holo-[carboxylase] <-> biotinyl-5'-AMP + Apo-[carboxylase] | intracellular | 6.3.4.10, 6.3.4.11, 6.3.4.15, 6.3.4.9 | uc509_1735 or uc509_1878 | -
MNXR934_i: biotin:CoA ligase (AMP-forming) | H(+) + ATP + biotin <-> diphosphate(3-) + biotinyl-5'-AMP | intracellular | 6.2.1.11, 6.3.4.10, 6.3.4.11, 6.3.4.15, 6.3.4.9 | uc509_1735 or uc509_1878 | -
MNXR61368_i: 3-hydroxyglutaryl-[acp]-methyl-ester:NADP+ oxidoreductase | H(+) + NADPH + 3-Ketoglutaryl-[acp] methyl ester <-> NADP(+) + 3-Hydroxyglutaryl-[acp] methyl ester | intracellular | 1.1.1.100 | uc509_0787 or uc509_0807 | -
MNXR61369_i: 3-hydroxyglutaryl-[acp]-methyl-ester hydro-lyase | H2O + Enoylglutaryl-[acp] methyl ester <-> 3-Hydroxyglutaryl-[acp] methyl ester | intracellular | 4.2.1.59 | uc509_0573 or uc509_0790 | -
MNXR61370_i: glutaryl-[acp]-methyl-ester:NADP+ oxidoreductase | H(+) + NADPH + Enoylglutaryl-[acp] methyl ester <-> NADP(+) + Glutaryl-[acp] methyl ester | intracellular | 1.3.1.10 | uc509_0574 | -
MNXR61371_i: glutaryl-[acp]-methyl-ester:malonyl-[acyl-carrier protein] C-acyltransferase (decarboxylating) | CO(2) + holo-[acyl-carrier protein] + 3-Ketopimeloyl-[acp] methyl ester <-> carboxyacetyl-[acyl-carrier protein] + Glutaryl-[acp] methyl ester | intracellular | 2.3.1.179, 2.3.1.41 | uc509_0788 | -
MNXR61367_i: malonyl-[acyl-carrier protein]-methyl-ester:malonyl-[acyl-carrier protein] C-acyltransferase | CO(2) + holo-[acyl-carrier protein] + 3-Ketoglutaryl-[acp] methyl ester <-> carboxyacetyl-[acyl-carrier protein] + Malonyl-[acp] methyl ester | intracellular | 2.3.1.179, 2.3.1.41 | uc509_0788 | -
MNXR61372_i: 3-hydroxypimeloyl-[acp]-methyl-ester:NADP+ oxidoreductase | H(+) + NADPH + 3-Ketopimeloyl-[acp] methyl ester <-> NADP(+) + 3-Hydroxypimeloyl-[acp] methyl ester | intracellular | 1.1.1.100 | uc509_0787 or uc509_0807 | -
MNXR61373_i: 3-hydroxypimeloyl-[acp]-methyl-ester hydro-lyase | H2O + Enoylpimeloyl-[acp] methyl ester <-> 3-Hydroxypimeloyl-[acp] methyl ester | intracellular | 4.2.1.59 | uc509_0573 or uc509_0790 | -
MNXR61374_i: pimelyl-[acyl-carrier protein]-methyl-ester:NADP+ oxidoreductase | H(+) + NADPH + Enoylpimeloyl-[acp] methyl ester <-> Pimelyl-[acyl-carrier protein] methyl ester + NADP(+) | intracellular | 1.3.1.10 | uc509_0574 | -